all_models_refined (auz107/DS_Lab): Cysteine and methionine metabolism
Organism: Clostridium beijerinckii
24 reactions and 30 genes.

reaction | equation | compartment | EC | gene rule | PMID
3SALATA | 3sala + akg + h <-> 3snpyr + glu-L | cytosol | - | Cbei_4316 or Cbei_4794 | -
Cysteine transaminase | akg + cys-L <-> glu-L + mercppyr | cytosol | 2.6.1.1, 2.6.1.3 | Cbei_4316 or Cbei_4794 | -
L-Cysteate:2-oxoglutarate aminotransferase | Lcyst + akg <-> 3spyr + glu-L | cytosol | 2.6.1.1 | Cbei_4316 or Cbei_4794 | -
MCLOR | mercplac + nad <-> h + mercppyr + nadh | cytosol | - | Cbei_2789 or Cbei_4903 | -
AHSAL | achms + trdrd + tsul -> ac + h + hcys-L + so3 + trdox | cytosol | - | Cbei_0766 or Cbei_3543 | -
Cystathionine b-lyase | hcys-L + nh4 + pyr <-> cyst-L + h2o | cytosol | 4.4.1.8 | Cbei_0240 or Cbei_0629 | -
Homocysteine S-methyltransferase | amet + hcys-L -> ahcys + h + met-L | cytosol | 2.1.1, 2.1.1.10 | Cbei_2691 or Cbei_1828 or Cbei_1402 | -
AHC | ahcys + h2o -> adn + hcys-L | cytosol | - | Cbei_2441 | -
Homocysteine Methyltransferase | hcys-L + mmet -> h + 2 met-L | cytosol | 2.1.1.10 | Cbei_2691 or Cbei_1828 or Cbei_1402 | -
Methionine adenosyltransferase | atp + h2o + met-L -> amet + pi + ppi | cytosol | 2.5.1.6 | Cbei_0428 or Cbei_4050 | -
Methionine synthase | 5mthf + hcys-L -> h + met-L + thf | cytosol | 2.1.1.13 | Cbei_3100 or Cbei_1401 or Cbei_1402 | -
5 methyltetrahydropteroyltriglutamate homocysteine S methyltransferase | hcys-L + mhpglu -> hpglu + met-L | cytosol | 2.1.1.14 | Cbei_2330 or Cbei_2329 | -
S-adenosylhomocysteine nucleosidase | ahcys + h2o -> ade + rhcys | cytosol | 3.2.2.9 | Cbei_4917 | -
S-ribosylhomocysteine cleavage enzyme | rhcys -> dhptd + hcys-L | cytosol | 4.4.1.21 | Cbei_1237 | -
O acetylhomoserine  thiol  lyase | achms + ch4s -> ac + h + met-L | cytosol | 2.5.1.49 | Cbei_3543 or Cbei_0766 or Cbei_0609 | -
ASAL | acser + tsul -> ac + sulcys | cytosol | - | Cbei_0630 or Cbei_4356 | -
Cysteine Desulfhydrase | cys-L + h2o -> h2s + nh4 + pyr | cytosol | 4.4.1.1, 4.4.1.28, 4.4.1.8 | Cbei_0240 | -
O acetylhomoserine  thiol  lyase | achms + h2s -> ac + h + hcys-L | cytosol | 2.5.1.49 | Cbei_0766 or Cbei_3543 or Cbei_0609 or Cbei_0622 | -
Metb1 (rev) | achms + cys-L -> ac + cyst-L + h | cytosol | 2.5.1.48 | Cbei_0239 | -
L-methionine-R-sulfoxide reductase | metsox-S-L + trdrd -> h2o + met-L + trdox | cytosol | 1.8.4.14 | Cbei_2461 or Cbei_1306 | -
Methylthioadenosine nucleosidase | 5mta + h2o -> 5mtr + ade | cytosol | 3.2.2.16, 3.2.2.9 | Cbei_4917 | -
L-Serine hydro-lyase | ser-L -> 2amac + h2o | cytosol | 4.3.1.17 | Cbei_4498 or Cbei_4499 | -
O-succinylhomoserine lyase (L-cysteine) | cys-L + suchms -> cyst-L + h + succ | cytosol | 2.5.1.48 | Cbei_0629 or Cbei_0240 or Cbei_0238 | -
SHSL4 | h2o + suchms -> 2obut + h + nh4 + succ | cytosol | - | Cbei_0629 or Cbei_0240 or Cbei_0239 | -

Genes: Cbei_4316, Cbei_4794, Cbei_2441, Cbei_4917, Cbei_0766, Cbei_3543, Cbei_0609, Cbei_0622, Cbei_0630, Cbei_4356, Cbei_0240, Cbei_0629, Cbei_2691, Cbei_1828, Cbei_1402, Cbei_2789, Cbei_4903, Cbei_0428, Cbei_4050, Cbei_0239, Cbei_3100, Cbei_1401, Cbei_2461, Cbei_1306, Cbei_2330, Cbei_2329, Cbei_1237, Cbei_4498, Cbei_4499, Cbei_0238